SRR9205708.asm1 (Gibbons-Lab/2021_microbiome_course_data): Heavy Metal Tolerance
Organism: an organism or community that the file does not name
4 reactions and 1 gene.
The model file names no subsystems; reactions are grouped by the subsystem or pathway that their identifiers have in BiGG, VMH, KEGG or MetaCyc, so a group may be only a fragment of its pathway.

1. Cadmium  Cd2  transport out via proton antiport  cytosolexternal (CD2t5)
   Cadmium [cytosol] + H+ [periplasm] => Cadmium [extracellular space] + H+ [cytosol]
   Genes: k141_45_18

2. Cadmium  Cd2  transport out via proton antiport  periplasmexternal (CD2t6)
   Cadmium [periplasm] + H+ [periplasm] => Cadmium [extracellular space] + H+ [cytosol]
   Genes: k141_45_18

3. Zinc  Zn2  transport out via proton antiport  cytosolexternal (ZN2t5)
   H+ [periplasm] + Zinc [cytosol] => H+ [cytosol] + Zinc [extracellular space]
   Genes: k141_45_18

4. Zinc  Zn2  transport out via proton antiport  periplasmexternal (ZN2t6)
   H+ [periplasm] + Zinc [periplasm] => H+ [cytosol] + Zinc [extracellular space]
   Genes: k141_45_18